One subsystem of AGORA2 Bacteroides vulgatus ERR2221206, a genome-scale metabolic model of Bacteroides vulgatus ERR2221206, version 2.01: 3 reactions.

1. 7-alpha-hydroxysteroid dehydrogenase
   Cholate + NAD+ ⇌ 3alpha,12alpha-Dihydroxy-7-oxo-5beta-cholanate + H+ + NADH  (cytosol)

2. 7-alpha hydroxysteroid dehydrogenase, NAD+ dependent, cholate specific, periplasmatic
   Cholate [periplasm] + NAD+ [cytosol] ⇌ 3alpha,12alpha-Dihydroxy-7-oxo-5beta-cholanate [periplasm] + H+ [cytosol] + NADH [cytosol]

3. 7-alpha hydroxysteroid dehydrogenase, NAD+ dependent, chenodeoxycholate specific, periplasmatic
   chenodeoxycholate [periplasm] + NAD+ [cytosol] ⇌ 7-Dehydrochenodeoxycholate [periplasm] + H+ [cytosol] + NADH [cytosol]

Subsystem: Bile acid metabolism